gondoate biosynthesis (anaerobic) in an organism or community that the file does not name
Subsystem of output_orthofinder_from_UTI89 (PaulineGHG/aucomana), a genome-scale metabolic model of an organism or community that the file does not name. It holds 4 reactions and 6 genes.

- an oleoyl-[acp] + a malonyl-[acp] + H+ → an (11Z)-3-oxo-icos-11-enoyl-[acp] + a soluble [acyl-carrier protein] + CO2 in the cytosol. bifunctional beta-ketoacyl-ACP synthase I/malonyl-ACP decarboxylase, encoded by (SF1099) or (SF2399) or (SF1095).
- an (11Z)-3-oxo-icos-11-enoyl-[acp] + NADPH + H+ → a (3R,11Z)-3-hydroxy-icos-11-enoyl-[acp] + NADP+ in the cytosol. 3-oxoacyl-[acyl-carrier-protein] reductase, encoded by SF1097.
- a (3R,11Z)-3-hydroxy-icos-11-enoyl-[acp] → a (2E,11Z)-icosa-2,11-dienoyl-[acp] + H2O in the cytosol. 3-hydroxydecanoyl-[acyl-carrier-protein] dehydratase, encoded by SF0954.
- a (2E,11Z)-icosa-2,11-dienoyl-[acp] + NADH + H+ → a gondoyl-[acp] + NAD+ in the cytosol. enoyl-[acyl-carrier-protein] reductase (NADH), encoded by SF1293.

Genes: SF1099, SF2399, SF1095, SF1097, SF0954, SF1293